A KEGG organism pathway
Organism: Pseudomonas aeruginosa LESB58 (Prokaryotes > Bacteria > other Gammaproteobacteria > Pseudomonas)
Genes are placed on KEGG's reference pathway by orthology. The organism may not use every step.

Reaction sequence 1
(1) Phosphatidate => CDP-diacylglycerol. CTP + Phosphatidate <=> Diphosphate + CDP-diacylglycerol (R01799, EC 2.7.7.41). Catalysed by phosphatidate cytidylyltransferase: cdsA (PLES_13841), PLES_27581.
(2) CDP-diacylglycerol => Phosphatidylserine. CDP-diacylglycerol + L-Serine <=> CMP + Phosphatidylserine (R01800, EC 2.7.8.8). Catalysed by CDP-diacylglycerol---serine O-phosphatidyltransferase: pssA (PLES_50781).
(3) Phosphatidylserine => Phosphatidylethanolamine. Phosphatidylserine <=> Phosphatidylethanolamine + CO2 (R02055, EC 4.1.1.65). Catalysed by phosphatidylserine decarboxylase: psd (PLES_53431).

Further reactions
* 1,2-Diacyl-sn-glycerol => Phosphatidate. ATP + 1,2-Diacyl-sn-glycerol <=> ADP + Phosphatidate (R02240, EC 2.7.1.107). Catalysed by diacylglycerol kinase (ATP): dgkA (PLES_14321).
* Phosphatidylcholine => Choline phosphate + 1,2-Diacyl-sn-glycerol. Phosphatidylcholine + H2O <=> 1,2-Diacyl-sn-glycerol + Choline phosphate (R01312, EC 3.1.4.3). Catalysed by phospholipase C: plcN (PLES_17461), plcH (PLES_44741).
* sn-Glycero-3-phosphocholine => sn-Glycerol 3-phosphate + Choline. sn-Glycero-3-phosphocholine + H2O <=> Choline + sn-Glycerol 3-phosphate (R01030, EC 3.1.4.46). Catalysed by glycerophosphoryl diester phosphodiesterase: glpQ (PLES_03441), PLES_20721, PLES_29511.
* sn-Glycerol 3-phosphate <=> Glycerone phosphate. sn-Glycerol 3-phosphate + NAD+ <=> Glycerone phosphate + NADH + H+ (R00842, EC 1.1.1.94). Catalysed by glycerol-3-phosphate dehydrogenase (NAD(P)+): gpsA (PLES_37131).
* 1-Acyl-sn-glycerol 3-phosphate => Phosphatidate. Phosphatidate + CoA <=> 1-Acyl-sn-glycerol 3-phosphate + Acyl-CoA (R02241, EC 2.3.1.51). Catalysed by 1-acyl-sn-glycerol-3-phosphate acyltransferase: lptA (PLES_00041).
* sn-Glycerol 3-phosphate <=> Glycerone phosphate. sn-Glycerol 3-phosphate + NADP+ <=> Glycerone phosphate + NADPH + H+ (R00844, EC 1.1.1.94). Catalysed by glycerol-3-phosphate dehydrogenase (NAD(P)+): gpsA.
* sn-Glycerol 3-phosphate <=> Glycerone phosphate. sn-Glycerol 3-phosphate + FAD <=> Glycerone phosphate + FADH2 (R00848, EC 1.1.5.3). Catalysed by glycerol-3-phosphate dehydrogenase: glpD (PLES_14501), PLES_20351, PLES_39231.
* sn-Glycerol 3-phosphate => 1-Acyl-sn-glycerol 3-phosphate. sn-Glycerol 3-phosphate + Acyl-CoA <=> 1-Acyl-sn-glycerol 3-phosphate + CoA (R00851, EC 2.3.1.15). Catalysed by glycerol-3-phosphate O-acyltransferase: plsB (PLES_13111).
* sn-Glycerol 3-phosphate => 1-Acyl-sn-glycerol 3-phosphate. Acyl phosphate + sn-Glycerol 3-phosphate <=> 1-Acyl-sn-glycerol 3-phosphate + Orthophosphate (R12241, EC 2.3.1.275). Catalysed by acyl phosphate:glycerol-3-phosphate acyltransferase: PLES_05781.
* Phosphatidylethanolamine => Ethanolamine phosphate + 1,2-Diacyl-sn-glycerol. Phosphatidylethanolamine + H2O <=> 1,2-Diacyl-sn-glycerol + Ethanolamine phosphate (R02052, EC 3.1.4.3). Catalysed by phospholipase C: plcN, plcH.
* Ethanolamine <=> Acetaldehyde. Ethanolamine <=> Acetaldehyde + Ammonia (R00749, EC 4.3.1.7). Catalysed by ethanolamine ammonia-lyase large subunit: eutB (PLES_09521); ethanolamine ammonia-lyase small subunit: PLES_09511.
* sn-Glycero-3-phosphoethanolamine => Ethanolamine + sn-Glycerol 3-phosphate. sn-Glycero-3-phosphoethanolamine + H2O <=> Ethanolamine + sn-Glycerol 3-phosphate (R01470, EC 3.1.4.46). Catalysed by glycerophosphoryl diester phosphodiesterase: glpQ, PLES_20721, PLES_29511.
* CDP-diacylglycerol => Phosphatidylglycerophosphate. CDP-diacylglycerol + sn-Glycerol 3-phosphate <=> CMP + Phosphatidylglycerophosphate (R01801, EC 2.7.8.5). Catalysed by CDP-diacylglycerol---glycerol-3-phosphate 3-phosphatidyltransferase: pgsA (PLES_26041).
* Phosphatidylglycerophosphate => Phosphatidylglycerol. Phosphatidylglycerophosphate + H2O <=> Phosphatidylglycerol + Orthophosphate (R02029, EC 3.1.3.27). Catalysed by phosphatidylglycerophosphatase A: pgpA (PLES_09261).
* Phosphatidylglycerol => 1,2-Diacyl-sn-glycerol + 1,2-Diacyl-sn-glycerol. Phosphatidylglycerol + H2O <=> 1,2-Diacyl-sn-glycerol + sn-Glycerol 3-phosphate (R02027, EC 3.1.4.3). Catalysed by phospholipase C: plcN, plcH.
* Phosphatidylglycerol => Cardiolipin. 2 Phosphatidylglycerol <=> Cardiolipin + Glycerol (R07390, EC 2.7.8.-). Catalysed by cardiolipin synthase A/B: PLES_31711, PLES_47171, cls (PLES_57901).
* Phosphatidylglycerol => Cardiolipin. Phosphatidylglycerol + Phosphatidylethanolamine <=> Cardiolipin + Ethanolamine (R11062, EC 2.7.8.-). Catalysed by cardiolipin synthase C: PLES_57051.
* CDP-diacylglycerol => Phosphatidylcholine. CDP-diacylglycerol + Choline <=> CMP + Phosphatidylcholine (R05794, EC 2.7.8.24). Catalysed by phosphatidylcholine synthase: pcs (PLES_11171).

Other genes on the map
* pchP (PLES_56871): phosphorylcholine phosphatase [K21830; EC 3.1.3.75]

The pathway described above: Glycerophospholipid metabolism - Pseudomonas aeruginosa LESB58
KEGG pathway pag00564
Class: Metabolism > Lipid metabolism

Modules complete in this genome
* Phosphatidylethanolamine (PE) biosynthesis, PA => PS => PE (M00093)
